Organism: Bos taurus
Category: Metabolic

Summary:
A triglyceride (TG, triacylglycerol, TAG, or triacylglyceride) is an ester derived from glycerol and three fatty acids. Triglycerides are the main constituents of body fat in humans and other animals, as well as vegetable fat. They are also present in the blood to enable the bidirectional transference of adipose fat and blood glucose from the liver, and are a major component of human skin oils (Wikipedia). De novo biosynthesis of triglycerides is also known as the phosphatidic acid pathway, and it is mainly associated with the liver and adipose tissue. All membrane-localized enzymes are coloured dark green in the image. First, dihydroxyacetone phosphate (or glycerone phosphate) from glycolysis is used by the cytosolic enzyme glycerol-3-phosphate dehydrogenase [NAD(+)] to synthesize sn-glycerol 3-phosphate. Second, the mitochondrial outer membrane enzyme glycerol-3-phosphate acyltransferase esterifies an acyl-group to the sn-1 position of sn-glycerol 3-phosphate to form 1-acyl-sn-glycerol 3-phosphate (lysophosphatidic acid or LPA). The next three steps are localized to the endoplasmic reticulum membrane. The enzyme 1-acyl-sn-glycerol-3-phosphate acyltransferase converts LPA into phosphatidic acid (1,2-diacyl-sn-glycerol 3-phosphate) by esterifying an acyl-group to the sn-2 position of the glycerol backbone. Next, magnesium-dependent phosphatidate phosphatase catalyzes the conversion of phosphatidic acid into diacylglycerol. Last, the enzyme diacylglycerol O-acyltransferase synthesizes triacylglycerol from diacylglycerol and a fatty acyl-CoA.

Steps:
1. NADH + Dihydroxyacetone phosphate + Hydrogen Ion => NAD + Glycerol 3-phosphate; catalyst: Glycerol-3-phosphate dehydrogenase [NAD(+)], cytoplasmic (GPD1)
2. Isoheneicosanoyl-CoA + Glycerol 3-phosphate => Coenzyme A + LPA(i-21:0/0:0); catalyst: Dihydroxyacetone phosphate acyltransferase (GNPAT)
3. Transport: LPA(i-21:0/0:0) [Mitochondrial Outer Membrane] => LPA(i-21:0/0:0) [Endoplasmic Reticulum Membrane]
4. Isoheneicosanoyl-CoA + LPA(i-21:0/0:0) => Coenzyme A + PA(i-21:0/i-21:0); catalyst: 1-acyl-sn-glycerol-3-phosphate acyltransferase alpha (AGPAT1)
5. Water + PA(i-21:0/i-21:0) => DG(i-21:0/i-21:0/0:0) + Phosphate; catalyst: Lipin 1 (LPIN1)
6. Isoheneicosanoyl-CoA + DG(i-21:0/i-21:0/0:0) => Coenzyme A + TG(i-21:0/i-21:0/i-21:0); catalyst: Diacylglycerol O-acyltransferase 1 (DGAT1)

Linked pathways:
Glycolysis via Dihydroxyacetone phosphate

Proteins:
Glycerol-3-phosphate dehydrogenase [NAD(+)], cytoplasmic (GPD1, Q5EA88); Dihydroxyacetone phosphate acyltransferase (GNPAT, A4IF87); Lipin 1 (LPIN1, E1BPE8); Diacylglycerol O-acyltransferase 1 (DGAT1, Q8MK44); 1-acyl-sn-glycerol-3-phosphate acyltransferase alpha (AGPAT1, Q95JH2)

Metabolites:
Coenzyme A; DG(i-21:0/i-21:0/0:0); Dihydroxyacetone phosphate; Glycerol 3-phosphate; Hydrogen Ion; Isoheneicosanoyl-CoA; LPA(i-21:0/0:0); NAD; NADH; PA(i-21:0/i-21:0); Phosphate; TG(i-21:0/i-21:0/i-21:0); Water

Pathway: De Novo Triacylglycerol Biosynthesis TG(i-21:0/i-21:0/i-21:0) (SMP0111480, PW112523)